Cardiolipin Biosynthesis CL(16:0/18:1(9Z)/18:1(11Z)/22:5(4Z,7Z,10Z,13Z,16Z)) (SMP0068675, PW069688)

Organism: Mus musculus
Category: Metabolite Pathway / Metabolic
Propagated by homology from SMP0027226

Summary:
Cardiolipin (CL) is an important component of the inner mitochondrial membrane where it constitutes about 20% of the total lipid composition. It is essential for the optimal function of numerous enzymes that are involved in mitochondrial energy metabolism (Wikipedia). Cardiolipin biosynthesis occurs mainly in the mitochondria, but there also exists an alternative synthesis route for CDP-diacylglycerol that takes place in the endoplasmic reticulum. This second route may supplement this pathway. All membrane-localized enzymes are coloured dark green in the image. First, dihydroxyacetone phosphate (or glycerone phosphate) from glycolysis is used by the cytosolic enzyme glycerol-3-phosphate dehydrogenase [NAD(+)] to synthesize sn-glycerol 3-phosphate. Second, the mitochondrial outer membrane enzyme glycerol-3-phosphate acyltransferase esterifies an acyl-group to the sn-1 position of sn-glycerol 3-phosphate to form 1-acyl-sn-glycerol 3-phosphate (lysophosphatidic acid or LPA). Third, the enzyme 1-acyl-sn-glycerol-3-phosphate acyltransferase converts LPA into phosphatidic acid (PA or 1,2-diacyl-sn-glycerol 3-phosphate) by esterifying an acyl-group to the sn-2 position of the glycerol backbone. PA is then transferred to the inner mitochondrial membrane to continue cardiolipin synthesis. Fourth, magnesium-dependent phosphatidate cytidylyltransferase catalyzes the conversion of PA into CDP-diacylglycerol. Fifth, CDP-diacylglycerol--glycerol-3-phosphate 3-phosphatidyltransferase synthesizes phosphatidylglycerophosphate (PGP). Sixth, phosphatidylglycerophosphatase and protein-tyrosine phosphatase dephosphorylates PGP to form phosphatidylglycerol (PG). Last, cardiolipin synthase catalyzes the synthesis of cardiolipin by transferring a phosphatidyl group from a second CDP-diacylglycerol to PG. It requires a divalent metal cation cofactor.

Proteins:
Glycerol-3-phosphate acyltransferase 1, mitochondrial (Gpam, Q61586); Phosphatidylglycerophosphatase and protein-tyrosine phosphatase 1 (Ptpmt1, Q66GT5); CDP-diacylglycerol--glycerol-3-phosphate 3-phosphatidyltransferase, mitochondrial (Pgs1, Q8BHF7); Phosphatidate cytidylyltransferase 2 (Cds2, Q99L43); 1-acyl-sn-glycerol-3-phosphate acyltransferase epsilon (Agpat5, Q9D1E8); Cardiolipin synthase (CMP-forming) (Crls1, Q80ZM8); Glycerol-3-phosphate dehydrogenase [NAD(+)], cytoplasmic (Gpd1, P13707)

Metabolites:
CDP-DG(16:0/18:1(9Z)); CDP-DG(18:1(11Z)/22:5(4Z,7Z,10Z,13Z,16Z)); CL(16:0/18:1(9Z)/18:1(11Z)/22:5(4Z,7Z,10Z,13Z,16Z)); Coenzyme A; Cytidine monophosphate; Cytidine triphosphate; Dihydroxyacetone phosphate; Glycerol 3-phosphate; Hydrogen Ion; LPA(16:0/0:0); NAD; NADH; Oleoyl-CoA; PA(16:0/18:1(9Z)); PG(16:0/18:1(9Z)); PGP(16:0/18:1(9Z)); Palmityl-CoA; Phosphate; Pyrophosphate; Water

Steps:
1. NADH + Dihydroxyacetone phosphate + Hydrogen Ion => NAD + Glycerol 3-phosphate; catalyst: Glycerol-3-phosphate dehydrogenase [NAD(+)], cytoplasmic (Gpd1)
2. Palmityl-CoA + Glycerol 3-phosphate => Coenzyme A + LPA(16:0/0:0); catalyst: Glycerol-3-phosphate acyltransferase 1, mitochondrial (Gpam)
3. Oleoyl-CoA + LPA(16:0/0:0) => Coenzyme A + PA(16:0/18:1(9Z)); catalyst: 1-acyl-sn-glycerol-3-phosphate acyltransferase epsilon (Agpat5)
4. Transport: PA(16:0/18:1(9Z)) [Mitochondrial Outer Membrane] => PA(16:0/18:1(9Z)) [Mitochondrial Inner Membrane]
5. PA(16:0/18:1(9Z)) + Cytidine triphosphate => CDP-DG(16:0/18:1(9Z)) + Pyrophosphate; catalyst: Phosphatidate cytidylyltransferase 2 (Cds2); EC 2.7.7.41
6. CDP-DG(16:0/18:1(9Z)) + Glycerol 3-phosphate => Cytidine monophosphate + PGP(16:0/18:1(9Z)); catalyst: CDP-diacylglycerol--glycerol-3-phosphate 3-phosphatidyltransferase, mitochondrial (Pgs1); EC 2.7.8.5
7. Water + PGP(16:0/18:1(9Z)) => PG(16:0/18:1(9Z)) + Phosphate; catalyst: Phosphatidylglycerophosphatase and protein-tyrosine phosphatase 1 (Ptpmt1)
8. CDP-DG(18:1(11Z)/22:5(4Z,7Z,10Z,13Z,16Z)) + PG(16:0/18:1(9Z)) => Cytidine monophosphate + CL(16:0/18:1(9Z)/18:1(11Z)/22:5(4Z,7Z,10Z,13Z,16Z)); catalyst: Cardiolipin synthase (CMP-forming) (Crls1)

Linked pathways:
Glycolysis via Dihydroxyacetone phosphate

References:
PMID 22409430